Pathway: Microbial metabolism in diverse environments - Mycobacterium avium subsp. paratuberculosis E1 (part 2 of 2)
KEGG pathway mavi01120
Organism: Mycobacterium avium subsp. paratuberculosis E1 (Prokaryotes > Bacteria > Actinomycetota > Mycobacterium)
Projected from a reference pathway through KEGG orthologs, so not all of it need apply to this organism.

Further reactions
- 4-Hydroxybenzoate <=> Phenol. 4-Hydroxybenzoate <=> Phenol + CO2 (R01238, EC 4.1.1.61). Catalysed by flavin prenyltransferase: RC58_10965.
- 3,4-Dihydroxybenzoate <=> 3-Carboxy-cis,cis-muconate. 3,4-Dihydroxybenzoate + Oxygen <=> 3-Carboxy-cis,cis-muconate (R01631, EC 1.13.11.3). Catalysed by protocatechuate 3,4-dioxygenase, alpha subunit: RC58_05390; protocatechuate 3,4-dioxygenase, beta subunit: RC58_05385.
- Formate <=> CO2. Formate + NAD+ <=> H+ + CO2 + NADH (R00519, EC 1.17.1.9). Catalysed by formate dehydrogenase: RC58_00435; formate dehydrogenase major subunit: RC58_17385, RC58_17390; formate dehydrogenase iron-sulfur subunit: RC58_17380.
- S-(Hydroxymethyl)glutathione <=> S-Formylglutathione. S-(Hydroxymethyl)glutathione + NAD+ <=> S-Formylglutathione + NADH + H+ (R06983, EC 1.1.1.284). Catalysed by S-(hydroxymethyl)glutathione dehydrogenase / alcohol dehydrogenase: RC58_16230.
- D-Gluconic acid <=> 6-Phospho-D-gluconate. ATP + D-Gluconic acid <=> ADP + 6-Phospho-D-gluconate (R01737, EC 2.7.1.12). Catalysed by gluconokinase: RC58_10230.
- L-Aspartate 4-semialdehyde <=> (2S,4S)-4-Hydroxy-2,3,4,5-tetrahydrodipicolinate. L-Aspartate 4-semialdehyde + Pyruvate <=> (2S,4S)-4-Hydroxy-2,3,4,5-tetrahydrodipicolinate + H2O (R10147, EC 4.3.3.7). Catalysed by 4-hydroxy-tetrahydrodipicolinate synthase: RC58_04640, RC58_07095, RC58_13865.
- Pimeloyl-CoA <=> 6-Carboxyhex-2-enoyl-CoA. Pimeloyl-CoA + NAD+ <=> 6-Carboxyhex-2-enoyl-CoA + NADH + H+ (R05311, EC 1.3.1.62). Catalysed by pimeloyl-CoA dehydrogenase large subunit: RC58_07955; pimeloyl-CoA dehydrogenase small subunit: RC58_07950.
- 3-Hydroxypimeloyl-CoA <=> 3-Oxopimeloyl-CoA. 3-Hydroxypimeloyl-CoA + NAD+ <=> 3-Oxopimeloyl-CoA + NADH + H+ (R05305, EC 1.1.1.35). Catalysed by 3-hydroxyacyl-CoA dehydrogenase / enoyl-CoA hydratase / 3-hydroxybutyryl-CoA epimerase: RC58_10550, RC58_15215.
- 3-Oxopimeloyl-CoA <=> Glutaryl-CoA. 3-Oxopimeloyl-CoA + CoA <=> Glutaryl-CoA + Acetyl-CoA (R05586, EC 2.3.1.16). Catalysed by acetyl-CoA acyltransferase: RC58_16595, RC58_16650, RC58_02145, RC58_04475, RC58_05815, RC58_15555.
- Ammonia <=> L-Glutamine. ATP + L-Glutamate + Ammonia <=> ADP + Orthophosphate + L-Glutamine (R00253, EC 6.3.1.2). Catalysed by glutamine synthetase: RC58_04295, RC58_09295, RC58_09315, RC58_11140.
- Acrylic acid <=> Acrylamide. Acrylic acid + Ammonia <=> Acrylamide + H2O (R05551, EC 3.5.1.4). Catalysed by amidase: RC58_04180, RC58_08395, RC58_16300.
- 3'-Phosphoadenylyl sulfate <=> Adenylyl sulfate. 3'-Phosphoadenylyl sulfate + H2O <=> Adenylyl sulfate + Orthophosphate (R00508, EC 3.1.3.7). Catalysed by 3'(2'), 5'-bisphosphate nucleotidase: RC58_08835, RC58_09750; bifunctional oligoribonuclease and PAP phosphatase NrnA: RC58_04425.
- O-Succinyl-L-homoserine + Hydrogen sulfide <=> L-Homocysteine + Succinate (R01288, EC 2.5.1.48, 2.5.1.-). Catalysed by cystathionine gamma-synthase: RC58_14030; O-succinylhomoserine sulfhydrylase: RC58_19805.
- Methanethiol <=> Dimethyl sulfide. S-Adenosyl-L-methionine + Methanethiol <=> S-Adenosyl-L-homocysteine + Dimethyl sulfide (R11546, EC 2.1.1.334). Catalysed by methanethiol S-methyltransferase: RC58_02070.
- Thiosulfate <=> Sulfite. Thiosulfate + Cyanide ion <=> Sulfite + Thiocyanate (R01931, EC 2.8.1.1). Catalysed by thiosulfate/3-mercaptopyruvate sulfurtransferase: RC58_01810, RC58_08890, RC58_15980.
- D-Glucose 1-phosphate <=> UDP-glucose. UTP + D-Glucose 1-phosphate <=> Diphosphate + UDP-glucose (R00289, EC 2.7.7.9). Catalysed by UTP--glucose-1-phosphate uridylyltransferase: RC58_14575.
- UDP-glucose <=> UDP-glucuronate. UDP-glucose + H2O + 2 NAD+ <=> UDP-glucuronate + 2 NADH + 2 H+ (R00286, EC 1.1.1.22). Catalysed by UDPglucose 6-dehydrogenase: RC58_02570, RC58_19560.
- O-Phospho-L-serine <=> L-Serine. O-Phospho-L-serine + H2O <=> L-Serine + Orthophosphate (R00582, EC 3.1.3.3). Catalysed by phosphoserine phosphatase: RC58_03450.
- Ethanol <=> Acetaldehyde. Ethanol + NADP+ <=> Acetaldehyde + NADPH + H+ (R00746, EC 1.1.1.2). Catalysed by alcohol dehydrogenase (NADP+): RC58_03435.
- Ethanol <=> Acetaldehyde. Ethanol + NAD+ <=> Acetaldehyde + NADH + H+ (R00754, EC 1.1.1.1). Catalysed by S-(hydroxymethyl)glutathione dehydrogenase / alcohol dehydrogenase: RC58_16230; alcohol dehydrogenase, propanol-preferring: RC58_11280.
- D-Fructose 1-phosphate <=> Glycerone phosphate. D-Fructose 1-phosphate <=> Glycerone phosphate + D-Glyceraldehyde (R02568, EC 4.1.2.13). Catalysed by fructose-bisphosphate aldolase, class I: RC58_22030.
- alpha-D-Glucose <=> beta-D-Glucose (R01602, EC 5.1.3.3). Catalysed by aldose 1-epimerase: RC58_19695.
- beta-D-Glucose <=> beta-D-Glucose 6-phosphate. ATP + beta-D-Glucose <=> ADP + beta-D-Glucose 6-phosphate (R01600, EC 2.7.1.2). Catalysed by glucokinase: RC58_21100.
- beta-D-Glucose <=> beta-D-Glucose 6-phosphate. Polyphosphate + beta-D-Glucose <=> Polyphosphate + beta-D-Glucose 6-phosphate (R02187, EC 2.7.1.63). Catalysed by polyphosphate glucokinase: RC58_04885.
- alpha-D-Glucose <=> alpha-D-Glucose 6-phosphate. ATP + alpha-D-Glucose <=> ADP + alpha-D-Glucose 6-phosphate (R01786, EC 2.7.1.2). Catalysed by glucokinase: RC58_21100.
- alpha-D-Glucose <=> alpha-D-Glucose 6-phosphate. Polyphosphate + alpha-D-Glucose <=> Polyphosphate + alpha-D-Glucose 6-phosphate (R02189, EC 2.7.1.63). Catalysed by polyphosphate glucokinase: RC58_04885.
- D-Glucose 1-phosphate <=> alpha-D-Glucose 6-phosphate (R00959, EC 5.4.2.2). Catalysed by phosphoglucomutase: RC58_03140.
- Butanal <=> Butanoyl-CoA. Butanal + CoA + NAD+ <=> Butanoyl-CoA + NADH + H+ (R01172, EC 1.2.1.10). Catalysed by acetaldehyde dehydrogenase: RC58_16540.
- Benzoyl phosphate <=> Benzoate. Benzoyl phosphate + H2O <=> Benzoate + Orthophosphate (R01421, EC 3.6.1.7). Catalysed by acylphosphatase: RC58_03980.
- Cholest-4-en-3-one <=> Delta4-Dafachronic acid. Cholest-4-en-3-one + 6 Reduced ferredoxin + 6 H+ + 3 Oxygen <=> Delta4-Dafachronic acid + 6 Oxidized ferredoxin + 4 H2O (R11357, EC 1.14.15.29). Catalysed by cholest-4-en-3-one 26-monooxygenase: RC58_11070, RC58_16590.
- Delta4-Dafachronic acid <=> (25S)-3-Oxocholest-4-en-26-oyl-CoA. ATP + Delta4-Dafachronic acid + CoA <=> AMP + Diphosphate + (25S)-3-Oxocholest-4-en-26-oyl-CoA (R10770, EC 6.2.1.42). Catalysed by 3-oxocholest-4-en-26-oate---CoA ligase: RC58_07115, RC58_07155, RC58_16450.
- (25S)-3-Oxocholest-4-en-26-oyl-CoA <=> 3-Oxocholest-4,24-dien-26-oyl-CoA. (25S)-3-Oxocholest-4-en-26-oyl-CoA + Acceptor <=> 3-Oxocholest-4,24-dien-26-oyl-CoA + Reduced acceptor (R13463, EC 1.3.99.-). Catalysed by 3-oxocholest-4-en-26-oyl-CoA dehydrogenase alpha subunit: RC58_06105, RC58_16410; 3-oxocholest-4-en-26-oyl-CoA dehydrogenase beta subunit: RC58_06090.
- Cholest-4-en-3-one <=> (25R)-3-Oxocholest-4-en-26-oate. Cholest-4-en-3-one + 6 Reduced [2Fe-2S] ferredoxin + 3 Oxygen <=> (25R)-3-Oxocholest-4-en-26-oate + 6 Oxidized [2Fe-2S] ferredoxin + 4 H2O (R11361, EC 1.14.15.28). Catalysed by cholest-4-en-3-one 26-monooxygenase: RC58_16465.
- (25R)-3-Oxocholest-4-en-26-oate <=> (25R)-3-Oxocholest-4-en-26-oyl-CoA. (25R)-3-Oxocholest-4-en-26-oate + ATP + CoA <=> (25R)-3-Oxocholest-4-en-26-oyl-CoA + AMP + Diphosphate (R13461, EC 6.2.1.42). Catalysed by 3-oxocholest-4-en-26-oate---CoA ligase: RC58_07115, RC58_07155, RC58_16450.
- Pyridoxine <=> Pyridoxal. Pyridoxine + NADP+ <=> Pyridoxal + NADPH + H+ (R01708, EC 1.1.1.65). Catalysed by pyridoxine 4-dehydrogenase: RC58_05445, RC58_20680.
- Pyridoxamine <=> Pyridoxal. Pyridoxamine + H2O + Oxygen <=> Pyridoxal + Ammonia + Hydrogen peroxide (R01710, EC 1.4.3.5). Catalysed by pyridoxamine 5'-phosphate oxidase: RC58_15030.
- Pyridoxine <=> Pyridoxal. Pyridoxine + Oxygen <=> Pyridoxal + Hydrogen peroxide (R01711, EC 1.4.3.5). Catalysed by pyridoxamine 5'-phosphate oxidase: RC58_15030.
- L-Homoserine <=> O-Phospho-L-homoserine. ATP + L-Homoserine <=> ADP + O-Phospho-L-homoserine (R01771, EC 2.7.1.39). Catalysed by homoserine kinase: RC58_06715.
- O-Phospho-L-homoserine <=> L-Threonine. O-Phospho-L-homoserine + H2O <=> L-Threonine + Orthophosphate (R01466, EC 4.2.3.1). Catalysed by threonine synthase: RC58_06710.
- L-Homoserine <=> L-Aspartate 4-semialdehyde. L-Homoserine + NAD+ <=> L-Aspartate 4-semialdehyde + NADH + H+ (R01773, EC 1.1.1.3). Catalysed by homoserine dehydrogenase: RC58_06705.
- L-Homoserine <=> L-Aspartate 4-semialdehyde. L-Homoserine + NADP+ <=> L-Aspartate 4-semialdehyde + NADPH + H+ (R01775, EC 1.1.1.3). Catalysed by homoserine dehydrogenase: RC58_06705.
- L-Homoserine <=> O-Succinyl-L-homoserine. Succinyl-CoA + L-Homoserine <=> CoA + O-Succinyl-L-homoserine (R01777, EC 2.3.1.46). Catalysed by homoserine O-acetyltransferase/O-succinyltransferase: RC58_01520.
- Androstenedione <=> Androsta-1,4-diene-3,17-dione. Androstenedione + Acceptor <=> Androsta-1,4-diene-3,17-dione + Reduced acceptor (R09884, EC 1.3.99.4). Catalysed by 3-oxosteroid 1-dehydrogenase: RC58_01830, RC58_11725, RC58_11990, RC58_15700, RC58_16550.
- Androsta-1,4-diene-3,17-dione <=> 9alpha-Hydroxyandrosta-1,4-diene-3,17-dione. Androsta-1,4-diene-3,17-dione + 2 Reduced ferredoxin + 2 H+ + Oxygen <=> 9alpha-Hydroxyandrosta-1,4-diene-3,17-dione + 2 Oxidized ferredoxin + H2O (R09860, EC 1.14.15.30). Catalysed by 3-ketosteroid 9alpha-monooxygenase subunit A: RC58_04545, RC58_07170, RC58_11985, RC58_16505; 3-ketosteroid 9alpha-monooxygenase subunit B: RC58_16720.
- 3-Hydroxy-9,10-secoandrosta-1,3,5(10)-triene-9,17-dione <=> 3,4-Dihydroxy-9,10-secoandrosta-1,3,5(10)-triene-9,17-dione. 3-Hydroxy-9,10-secoandrosta-1,3,5(10)-triene-9,17-dione + Reduced FMN + Oxygen <=> 3,4-Dihydroxy-9,10-secoandrosta-1,3,5(10)-triene-9,17-dione + FMN + H2O (R09819, EC 1.14.14.12). Catalysed by 3-hydroxy-9,10-secoandrosta-1,3,5(10)-triene-9,17-dione monooxygenase: RC58_09005, RC58_16715.
- 3,4-Dihydroxy-9,10-secoandrosta-1,3,5(10)-triene-9,17-dione <=> 3-Hydroxy-5,9,17-trioxo-4,5:9,10-disecoandrosta-1(10),2-dien-4-oate. 3,4-Dihydroxy-9,10-secoandrosta-1,3,5(10)-triene-9,17-dione + Oxygen <=> 3-Hydroxy-5,9,17-trioxo-4,5:9,10-disecoandrosta-1(10),2-dien-4-oate (R04597, EC 1.13.11.25). Catalysed by 3,4-dihydroxy-9,10-secoandrosta-1,3,5(10)-triene-9,17-dione 4,5-dioxygenase: RC58_16705.
- Links 3-Hydroxy-5,9,17-trioxo-4,5:9,10-disecoandrosta-1(10),2-dien-4-oate and 3-[(3aS,4S,7aS)-7a-Methyl-1,5-dioxo-octahydro-1H-inden-4-yl]propanoate. 3-Hydroxy-5,9,17-trioxo-4,5:9,10-disecoandrosta-1(10),2-dien-4-oate + H2O <=> 3-[(3aS,4S,7aS)-7a-Methyl-1,5-dioxo-octahydro-1H-inden-4-yl]propanoate + (2Z,4Z)-2-Hydroxyhexa-2,4-dienoate (R09883, EC 3.7.1.17). Catalysed by 4,5:9,10-diseco-3-hydroxy-5,9,17-trioxoandrosta-1(10),2-diene-4-oate hydrolase: RC58_16710.
- 3-[(3aS,4S,7aS)-7a-Methyl-1,5-dioxo-octahydro-1H-inden-4-yl]propanoate <=> 3-[(3aS,4S,7aS)-7a-Methyl-1,5-dioxo-octahydro-1H-inden-4-yl]propanoyl-CoA. ATP + 3-[(3aS,4S,7aS)-7a-Methyl-1,5-dioxo-octahydro-1H-inden-4-yl]propanoate + CoA <=> AMP + Diphosphate + 3-[(3aS,4S,7aS)-7a-Methyl-1,5-dioxo-octahydro-1H-inden-4-yl]propanoyl-CoA (R10769, EC 6.2.1.41). Catalysed by HIP---CoA ligase: RC58_15265, RC58_16670.
- 3-[(3aS,4S,7aS)-7a-Methyl-1,5-dioxo-octahydro-1H-inden-4-yl]propanoyl-CoA <=> 3-[(3aS,4S,5R,7aS)-5-Hydroxy-7a-methyl-1-oxooctahydro-1H-inden-4-yl]propanoyl-CoA (R13475, EC 1.1.-.-). Catalysed by hydroxylacyl dehydrogenase: RC58_16660.
- Cyclohexanone <=> epsilon-Caprolactone. Cyclohexanone + Oxygen + NADPH + H+ <=> epsilon-Caprolactone + NADP+ + H2O (R02231, EC 1.14.13.22). Catalysed by cyclohexanone monooxygenase: RC58_01260.
- N-Succinyl-LL-2,6-diaminoheptanedioate <=> LL-2,6-Diaminoheptanedioate. N-Succinyl-LL-2,6-diaminoheptanedioate + H2O <=> Succinate + LL-2,6-Diaminoheptanedioate (R02734, EC 3.5.1.18). Catalysed by succinyl-diaminopimelate desuccinylase: RC58_06160.
- LL-2,6-Diaminoheptanedioate <=> meso-2,6-Diaminoheptanedioate (R02735, EC 5.1.1.7). Catalysed by diaminopimelate epimerase: RC58_04770.
- meso-2,6-Diaminoheptanedioate <=> L-Lysine. meso-2,6-Diaminoheptanedioate <=> L-Lysine + CO2 (R00451, EC 4.1.1.20). Catalysed by diaminopimelate decarboxylase: RC58_06700, RC58_14250.
- L-Fuculose 1-phosphate <=> (S)-Lactaldehyde + Glycerone phosphate. L-Fuculose 1-phosphate <=> Glycerone phosphate + (S)-Lactaldehyde (R02262, EC 4.1.2.17). Catalysed by L-fuculose-phosphate aldolase: RC58_13870, RC58_21450.
- 2-Hydroxycyclohexan-1-one <=> 1-Oxa-2-oxo-3-hydroxycycloheptane. NADPH + 2-Hydroxycyclohexan-1-one + H+ + Oxygen <=> NADP+ + 1-Oxa-2-oxo-3-hydroxycycloheptane + H2O (R06622, EC 1.14.13.22). Catalysed by cyclohexanone monooxygenase: RC58_01260.
- 2-Carboxy-2,5-dihydro-5-oxofuran-2-acetate <=> 3-Carboxy-cis,cis-muconate (R03307, EC 5.5.1.2). Catalysed by 3-carboxy-cis,cis-muconate cycloisomerase: RC58_05395.
- 2-Carboxy-2,5-dihydro-5-oxofuran-2-acetate <=> 2-Oxo-2,3-dihydrofuran-5-acetate. 2-Carboxy-2,5-dihydro-5-oxofuran-2-acetate <=> 2-Oxo-2,3-dihydrofuran-5-acetate + CO2 (R03470, EC 4.1.1.44). Catalysed by 4-carboxymuconolactone decarboxylase: RC58_03225, RC58_05080, RC58_15445, RC58_16180.
- D-Allose 6-phosphate <=> D-Allulose 6-phosphate (R09030, EC 5.3.1.6). Catalysed by ribose 5-phosphate isomerase B: RC58_07660.
- 3-Hydroxy-3-(4-methylpent-3-en-1-yl)glutaryl-CoA <=> 7-Methyl-3-oxo-6-octenoyl-CoA. 3-Hydroxy-3-(4-methylpent-3-en-1-yl)glutaryl-CoA <=> 7-Methyl-3-oxo-6-octenoyl-CoA + Acetate (R08090, EC 4.1.3.4). Catalysed by hydroxymethylglutaryl-CoA lyase: RC58_02905.
- 7-Methyl-3-oxo-6-octenoyl-CoA <=> 5-Methylhex-4-enoyl-CoA + Acetyl-CoA. 7-Methyl-3-oxo-6-octenoyl-CoA + CoA <=> 5-Methylhex-4-enoyl-CoA + Acetyl-CoA (R08091, EC 2.3.1.16). Catalysed by acetyl-CoA acyltransferase: RC58_16595, RC58_16650, RC58_02145, RC58_04475, RC58_05815, RC58_15555.
- (2E)-5-Methylhexa-2,4-dienoyl-CoA <=> 3-Hydroxy-5-methylhex-4-enoyl-CoA. (2E)-5-Methylhexa-2,4-dienoyl-CoA + H2O <=> 3-Hydroxy-5-methylhex-4-enoyl-CoA (R08093, EC 4.2.1.17). Catalysed by enoyl-CoA hydratase: RC58_03465, RC58_07540, RC58_13175, RC58_14070; 3-hydroxyacyl-CoA dehydrogenase / enoyl-CoA hydratase / 3-hydroxybutyryl-CoA epimerase: RC58_10550, RC58_15215.
- 3-Hydroxy-5-methylhex-4-enoyl-CoA <=> 5-Methyl-3-oxo-4-hexenoyl-CoA. 3-Hydroxy-5-methylhex-4-enoyl-CoA + NAD+ <=> 5-Methyl-3-oxo-4-hexenoyl-CoA + NADH + H+ (R08094, EC 1.1.1.35). Catalysed by 3-hydroxyacyl-CoA dehydrogenase / enoyl-CoA hydratase / 3-hydroxybutyryl-CoA epimerase: RC58_10550, RC58_15215.
- 5-Methyl-3-oxo-4-hexenoyl-CoA <=> 3-Methylcrotonyl-CoA. 5-Methyl-3-oxo-4-hexenoyl-CoA + CoA <=> 3-Methylcrotonyl-CoA + Acetyl-CoA (R08095, EC 2.3.1.16). Catalysed by acetyl-CoA acyltransferase: RC58_16595, RC58_16650, RC58_02145, RC58_04475, RC58_05815, RC58_15555.
- O-Phospho-L-serine <=> 3-Phosphonooxypyruvate. O-Phospho-L-serine + 2-Oxoglutarate <=> 3-Phosphonooxypyruvate + L-Glutamate (R04173, EC 2.6.1.52). Catalysed by phosphoserine aminotransferase: RC58_15055.
- 2,3,4,5-Tetrahydrodipicolinate <=> (2S,4S)-4-Hydroxy-2,3,4,5-tetrahydrodipicolinate. 2,3,4,5-Tetrahydrodipicolinate + NAD+ + H2O <=> (2S,4S)-4-Hydroxy-2,3,4,5-tetrahydrodipicolinate + NADH + H+ (R04198, EC 1.17.1.8). Catalysed by 4-hydroxy-tetrahydrodipicolinate reductase: RC58_04550, RC58_04565.
- 2,3,4,5-Tetrahydrodipicolinate <=> (2S,4S)-4-Hydroxy-2,3,4,5-tetrahydrodipicolinate. 2,3,4,5-Tetrahydrodipicolinate + NADP+ + H2O <=> (2S,4S)-4-Hydroxy-2,3,4,5-tetrahydrodipicolinate + NADPH + H+ (R04199, EC 1.17.1.8). Catalysed by 4-hydroxy-tetrahydrodipicolinate reductase: RC58_04550, RC58_04565.
- Protoanemonin <=> cis-Acetylacrylate. Protoanemonin + H2O <=> cis-Acetylacrylate (R05510, EC 3.1.1.45). Catalysed by carboxymethylenebutenolidase: RC58_04610, RC58_10090.
- 2,3,4,5-Tetrahydrodipicolinate <=> N-Succinyl-2-L-amino-6-oxoheptanedioate. Succinyl-CoA + 2,3,4,5-Tetrahydrodipicolinate + H2O <=> CoA + N-Succinyl-2-L-amino-6-oxoheptanedioate (R04365, EC 2.3.1.117). Catalysed by 2,3,4,5-tetrahydropyridine-2,6-dicarboxylate N-succinyltransferase: RC58_06140.
- N-Succinyl-LL-2,6-diaminoheptanedioate <=> N-Succinyl-2-L-amino-6-oxoheptanedioate. N-Succinyl-LL-2,6-diaminoheptanedioate + 2-Oxoglutarate <=> N-Succinyl-2-L-amino-6-oxoheptanedioate + L-Glutamate (R04475, EC 2.6.1.17). Catalysed by acetylornithine/N-succinyldiaminopimelate aminotransferase: RC58_12340; N-succinyldiaminopimelate aminotransferase: RC58_15225.
- cis-4-Carboxymethylenebut-2-en-4-olide <=> 2-Maleylacetate. cis-4-Carboxymethylenebut-2-en-4-olide + H2O <=> 2-Maleylacetate (R03893, EC 3.1.1.45). Catalysed by carboxymethylenebutenolidase: RC58_04610, RC58_10090.
- 1,2-Dichloroethane <=> 2-Chloroethanol. 1,2-Dichloroethane + H2O <=> 2-Chloroethanol + Hydrochloric acid (R05284, EC 3.8.1.5). Catalysed by haloalkane dehalogenase: RC58_08840, RC58_17510.
- Chloroacetaldehyde <=> Chloroacetic acid. Chloroacetaldehyde + NAD+ + H2O <=> Chloroacetic acid + NADH + H+ (R05286, EC 1.2.1.3). Catalysed by aldehyde dehydrogenase (NAD+): RC58_00520, RC58_00975, RC58_01240, RC58_06115, RC58_07375, RC58_15390, RC58_16195.
- Chloroacetic acid <=> Glycolate. Chloroacetic acid + H2O <=> Glycolate + Hydrochloric acid (R05287, EC 3.8.1.2). Catalysed by 2-haloacid dehalogenase: RC58_10480.
- trans-1,3-Dichloropropene <=> trans-3-Chloro-2-propene-1-ol. trans-1,3-Dichloropropene + H2O <=> trans-3-Chloro-2-propene-1-ol + Hydrochloric acid (R05367, EC 3.8.1.5). Catalysed by haloalkane dehalogenase: RC58_08840, RC58_17510.
- trans-3-Chloro-2-propene-1-ol <=> trans-3-Chloroallyl aldehyde. trans-3-Chloro-2-propene-1-ol + NAD+ <=> trans-3-Chloroallyl aldehyde + NADH + H+ (R05233, EC 1.1.1.1). Catalysed by S-(hydroxymethyl)glutathione dehydrogenase / alcohol dehydrogenase: RC58_16230; alcohol dehydrogenase, propanol-preferring: RC58_11280.
- trans-3-Chloroallyl aldehyde <=> trans-3-Chloroacrylic acid. trans-3-Chloroallyl aldehyde + H2O <=> trans-3-Chloroacrylic acid + 2 H+ (R05237, EC 1.2.1.3). Catalysed by aldehyde dehydrogenase (NAD+): RC58_00520, RC58_00975, RC58_01240, RC58_06115, RC58_07375, RC58_15390, RC58_16195.
- cis-1,3-Dichloropropene <=> cis-3-Chloro-2-propene-1-ol. cis-1,3-Dichloropropene + H2O <=> cis-3-Chloro-2-propene-1-ol + Hydrochloric acid (R05368, EC 3.8.1.5). Catalysed by haloalkane dehalogenase: RC58_08840, RC58_17510.
- cis-3-Chloro-2-propene-1-ol <=> cis-3-Chloroallyl aldehyde. cis-3-Chloro-2-propene-1-ol + NAD+ <=> cis-3-Chloroallyl aldehyde + NADH + H+ (R05234, EC 1.1.1.1). Catalysed by S-(hydroxymethyl)glutathione dehydrogenase / alcohol dehydrogenase: RC58_16230; alcohol dehydrogenase, propanol-preferring: RC58_11280.
- cis-3-Chloroallyl aldehyde <=> cis-3-Chloroacrylic acid. cis-3-Chloroallyl aldehyde + H2O <=> cis-3-Chloroacrylic acid + 2 H+ (R05238, EC 1.2.1.3). Catalysed by aldehyde dehydrogenase (NAD+): RC58_00520, RC58_00975, RC58_01240, RC58_06115, RC58_07375, RC58_15390, RC58_16195.
- 1,3,4,6-Tetrachloro-1,4-cyclohexadiene <=> 2,4,5-Trichloro-2,5-cyclohexadiene-1-ol. 1,3,4,6-Tetrachloro-1,4-cyclohexadiene + H2O <=> 2,4,5-Trichloro-2,5-cyclohexadiene-1-ol + Hydrochloric acid (R05369, EC 3.8.1.5). Catalysed by haloalkane dehalogenase: RC58_08840, RC58_17510.
- 2,4,5-Trichloro-2,5-cyclohexadiene-1-ol <=> 2,5-Dichloro-2,5-cyclohexadiene-1,4-diol. 2,4,5-Trichloro-2,5-cyclohexadiene-1-ol + H2O <=> 2,5-Dichloro-2,5-cyclohexadiene-1,4-diol + Hydrochloric acid (R05370, EC 3.8.1.5). Catalysed by haloalkane dehalogenase: RC58_08840, RC58_17510.
- 2,4-Dichlorophenoxyacetate <=> 2,4-Dichlorophenol. 2,4-Dichlorophenoxyacetate + 2-Oxoglutarate + Oxygen <=> 2,4-Dichlorophenol + Glyoxylate + Succinate + CO2 (R05419, EC 1.14.11.-). Catalysed by 2,4-dichlorophenoxyacetate dioxygenase: RC58_18060.
- Phenylacetaldehyde <=> Phenylacetic acid. Phenylacetaldehyde + NAD+ + H2O <=> Phenylacetic acid + NADH + H+ (R02536, EC 1.2.1.39). Catalysed by phenylacetaldehyde dehydrogenase: RC58_08710.
- Benzoylacetyl-CoA <=> Benzoyl-CoA. Benzoylacetyl-CoA + CoA <=> Benzoyl-CoA + Acetyl-CoA (R05506, EC 2.3.1.16). Catalysed by acetyl-CoA acyltransferase: RC58_16595, RC58_16650, RC58_02145, RC58_04475, RC58_05815, RC58_15555.
- 3-(2,3-Dihydroxyphenyl)propanoate <=> 2-Hydroxy-6-oxonona-2,4-diene-1,9-dioate. 3-(2,3-Dihydroxyphenyl)propanoate + Oxygen <=> 2-Hydroxy-6-oxonona-2,4-diene-1,9-dioate (R04376, EC 1.13.11.16). Catalysed by 2,3-dihydroxyphenylpropionate 1,2-dioxygenase: mhpB.
- 3-(3-Hydroxyphenyl)propanoic acid <=> 3-(2,3-Dihydroxyphenyl)propanoate. 3-(3-Hydroxyphenyl)propanoic acid + Oxygen + NADH + H+ <=> 3-(2,3-Dihydroxyphenyl)propanoate + H2O + NAD+ (R06786, EC 1.14.13.127). Catalysed by 3-(3-hydroxy-phenyl)propionate hydroxylase: RC58_15710.
- Phenylpropanoate <=> cis-3-(Carboxy-ethyl)-3,5-cyclo-hexadiene-1,2-diol. Phenylpropanoate + Oxygen + NADH + H+ <=> cis-3-(Carboxy-ethyl)-3,5-cyclo-hexadiene-1,2-diol + NAD+ (R06782, EC 1.14.12.19). Catalysed by 3-phenylpropionate/trans-cinnamate dioxygenase ferredoxin reductase component: RC58_11240.
- 4-Chlorophenoxyacetate <=> 4-Chlorophenol. 4-Chlorophenoxyacetate + 2-Oxoglutarate + Oxygen <=> 4-Chlorophenol + Glyoxylate + Succinate + CO2 (R05493, EC 1.14.11.-). Catalysed by 2,4-dichlorophenoxyacetate dioxygenase: RC58_18060.
- cis-2-Chloro-4-carboxymethylenebut-2-en-1,4-olide <=> 2-Chloromaleylacetate. cis-2-Chloro-4-carboxymethylenebut-2-en-1,4-olide + H2O <=> 2-Chloromaleylacetate (R05511, EC 3.1.1.45). Catalysed by carboxymethylenebutenolidase: RC58_04610, RC58_10090.
- trans-4-Carboxymethylenebut-2-en-4-olide <=> 2-Maleylacetate. trans-4-Carboxymethylenebut-2-en-4-olide + H2O <=> 2-Maleylacetate (R06838, EC 3.1.1.45). Catalysed by carboxymethylenebutenolidase: RC58_04610, RC58_10090.
- Biuret <=> Urea-1-carboxylate. Biuret + H2O <=> Urea-1-carboxylate + Ammonia (R05563, EC 3.5.1.84). Catalysed by biuret amidohydrolase: RC58_07165.
- (R)-Limonene <=> Limonene-1,2-epoxide. (R)-Limonene + NADH + Oxygen + H+ <=> Limonene-1,2-epoxide + NAD+ + H2O (R06398, EC 1.14.13.107). Catalysed by limonene 1,2-monooxygenase: RC58_10915, RC58_16975.
- Limonene-1,2-epoxide <=> Limonene-1,2-diol. Limonene-1,2-epoxide + H2O <=> Limonene-1,2-diol (R05784, EC 3.3.2.8). Catalysed by limonene-1,2-epoxide hydrolase: RC58_04705.
- 2,5-Dichloro-carboxymethylenebut-2-en-4-olide <=> 2,5-Dichloro-4-oxohex-2-enedioate. 2,5-Dichloro-carboxymethylenebut-2-en-4-olide + H2O <=> 2,5-Dichloro-4-oxohex-2-enedioate (R06835, EC 3.1.1.45). Catalysed by carboxymethylenebutenolidase: RC58_04610, RC58_10090.
- 4'-Hydroxyacetophenone <=> 4-Hydroxyphenyl acetate. 4'-Hydroxyacetophenone + NADPH + H+ + Oxygen <=> 4-Hydroxyphenyl acetate + NADP+ + H2O (R06892, EC 1.14.13.84). Catalysed by 4-hydroxyacetophenone monooxygenase: RC58_11040.
- 1-Hydroxymethylnaphthalene <=> 1-Naphthaldehyde. 1-Hydroxymethylnaphthalene + NAD+ <=> 1-Naphthaldehyde + NADH + H+ (R06917, EC 1.1.1.1). Catalysed by S-(hydroxymethyl)glutathione dehydrogenase / alcohol dehydrogenase: RC58_16230; alcohol dehydrogenase, propanol-preferring: RC58_11280.
- (2-Naphthyl)methanol <=> 2-Naphthaldehyde. (2-Naphthyl)methanol + NAD+ <=> 2-Naphthaldehyde + NADH + H+ (R06927, EC 1.1.1.1). Catalysed by S-(hydroxymethyl)glutathione dehydrogenase / alcohol dehydrogenase: RC58_16230; alcohol dehydrogenase, propanol-preferring: RC58_11280.
- 2-Phenylacetamide <=> Phenylacetic acid. 2-Phenylacetamide + H2O <=> Phenylacetic acid + Ammonia (R02540, EC 3.5.1.4). Catalysed by amidase: RC58_04180, RC58_08395, RC58_16300.
- beta-1,2,3,4,5,6-Hexachlorocyclohexane <=> beta-2,3,4,5,6-Pentachlorocyclohexanol. beta-1,2,3,4,5,6-Hexachlorocyclohexane + H2O <=> beta-2,3,4,5,6-Pentachlorocyclohexanol + Hydrochloric acid (R07669, EC 3.8.1.5). Catalysed by haloalkane dehalogenase: RC58_08840, RC58_17510.
- beta-2,3,4,5,6-Pentachlorocyclohexanol <=> beta-2,3,5,6-Tetrachloro-1,4-cyclohexanediol. beta-2,3,4,5,6-Pentachlorocyclohexanol + H2O <=> beta-2,3,5,6-Tetrachloro-1,4-cyclohexanediol + Hydrochloric acid (R07670, EC 3.8.1.5). Catalysed by haloalkane dehalogenase: RC58_08840, RC58_17510.
- Thiobenzamide <=> Thiobenzamide S-oxide. Thiobenzamide + Oxygen + NADPH + H+ <=> Thiobenzamide S-oxide + NADP+ + H2O (R07836, EC 1.14.13.-). Catalysed by monooxygenase: RC58_18350.
- Thiobenzamide S-oxide <=> Thiobenzamide S,S-dioxide. Thiobenzamide S-oxide + NADPH + H+ + Oxygen <=> Thiobenzamide S,S-dioxide + NADP+ + H2O (R07837, EC 1.14.13.-). Catalysed by monooxygenase: RC58_18350.
- Benzamide <=> Benzoate. Benzamide + H2O <=> Benzoate + Ammonia (R05590, EC 3.5.1.4). Catalysed by amidase: RC58_04180, RC58_08395, RC58_16300.
- 2,4-Diamino-6-nitrotoluene <=> 4-Acetamido-2-amino-6-nitrotoluene. 2,4-Diamino-6-nitrotoluene + Acetyl-CoA <=> 4-Acetamido-2-amino-6-nitrotoluene + CoA (R08036, EC 2.3.1.5). Catalysed by arylamine N-acetyltransferase: RC58_16695.
- Links (R)-(+)-Citronellal and Citronellate. (R)-(+)-Citronellal + NAD+ + H2O <=> Citronellate + NADH + H+ (R08087, EC 1.2.1.-). Catalysed by citronellol/citronellal dehydrogenase: RC58_02210, RC58_03275.
- Links (S)-(-)-Citronellal and Citronellate. (S)-(-)-Citronellal + NAD+ + H2O <=> Citronellate + NADH + H+ (R08096, EC 1.2.1.-). Catalysed by citronellol/citronellal dehydrogenase: RC58_02210, RC58_03275.
- 5-Fluoromuconolactone <=> 2-Maleylacetate. 5-Fluoromuconolactone + H2O <=> 2-Maleylacetate + Hydrofluoric acid (R08120, EC 3.1.1.45). Catalysed by carboxymethylenebutenolidase: RC58_04610, RC58_10090.
- 4-Fluoromuconolactone <=> 2-Maleylacetate. 4-Fluoromuconolactone + H2O <=> 2-Maleylacetate + Hydrofluoric acid (R08121, EC 3.1.1.45). Catalysed by carboxymethylenebutenolidase: RC58_04610, RC58_10090.
- L-Fucose <=> L-Fucono-1,5-lactone. L-Fucose + NAD+ <=> L-Fucono-1,5-lactone + NADH + H+ (R08926, EC 1.1.1.122). Catalysed by D-threo-aldose 1-dehydrogenase: RC58_14420.
- 2,3,5-Trichlorodienelactone <=> 2,3,5-Trichloromaleylacetate. 2,3,5-Trichlorodienelactone + H2O <=> 2,3,5-Trichloromaleylacetate (R09136, EC 3.1.1.45). Catalysed by carboxymethylenebutenolidase: RC58_04610, RC58_10090.
- 3-Chloro-2-methyldienelactone <=> 3-Chloro-2-methylmaleylacetate. 3-Chloro-2-methyldienelactone + H2O <=> 3-Chloro-2-methylmaleylacetate (R09220, EC 3.1.1.45). Catalysed by carboxymethylenebutenolidase: RC58_04610, RC58_10090.
- 2-Chloro-5-methyl-cis-dienelactone <=> 2-Chloro-5-methylmaleylacetate. 2-Chloro-5-methyl-cis-dienelactone + H2O <=> 2-Chloro-5-methylmaleylacetate (R09222, EC 3.1.1.45). Catalysed by carboxymethylenebutenolidase: RC58_04610, RC58_10090.
- (S)-Limonene <=> (4S)-Limonene-1,2-epoxide. (S)-Limonene + NADH + H+ + Oxygen <=> (4S)-Limonene-1,2-epoxide + NAD+ + H2O (R09385, EC 1.14.13.107). Catalysed by limonene 1,2-monooxygenase: RC58_10915, RC58_16975.
- (4S)-Limonene-1,2-epoxide <=> (1R,2R,4S)-Limonene-1,2-diol. (4S)-Limonene-1,2-epoxide + H2O <=> (1R,2R,4S)-Limonene-1,2-diol (R09387, EC 3.3.2.8). Catalysed by limonene-1,2-epoxide hydrolase: RC58_04705.
- (S)-Limonene <=> (4S)-Limonene-1,2-epoxide. (S)-Limonene + NADPH + Oxygen + H+ <=> (4S)-Limonene-1,2-epoxide + NADP+ + H2O (R09389, EC 1.14.13.107). Catalysed by limonene 1,2-monooxygenase: RC58_10915, RC58_16975.
- (R)-Limonene <=> Limonene-1,2-epoxide. (R)-Limonene + NADPH + Oxygen + H+ <=> Limonene-1,2-epoxide + NADP+ + H2O (R09393, EC 1.14.13.107). Catalysed by limonene 1,2-monooxygenase: RC58_10915, RC58_16975.
- Cholesterol <=> Cholest-4-en-3-one. Cholesterol + NAD+ <=> Cholest-4-en-3-one + NADH + H+ (R09920, EC 1.1.1.145, 5.3.3.1). Catalysed by 3beta-hydroxy-Delta5-steroid dehydrogenase / steroid Delta-isomerase: RC58_05605.
- 5-Androstene-3,17-dione <=> Androstenedione (R09955, EC 5.3.3.1). Catalysed by steroid Delta-isomerase: RC58_05520, RC58_06655, RC58_16235, RC58_16495.
- Links beta-Citronellol and (R)-(+)-Citronellal. beta-Citronellol + NAD+ <=> (R)-(+)-Citronellal + NADH + H+ (R10125, EC 1.1.1.-). Catalysed by citronellol/citronellal dehydrogenase: RC58_02210, RC58_03275.
- Links (-)-Citronellol and (S)-(-)-Citronellal. (-)-Citronellol + NAD+ <=> (S)-(-)-Citronellal + NADH + H+ (R10126, EC 1.1.1.-). Catalysed by citronellol/citronellal dehydrogenase: RC58_02210, RC58_03275.
- Methanesulfonic acid <=> Sulfite. Methanesulfonic acid + Reduced FMN + Oxygen <=> FMN + Sulfite + H2O + Formaldehyde (R10206, EC 1.14.14.34, 1.14.14.5). Catalysed by alkanesulfonate monooxygenase: RC58_13745.
- 3,24-Dioxocholest-4-en-26-oyl-CoA <=> 3-Oxochol-4-en-24-oyl-CoA. 3,24-Dioxocholest-4-en-26-oyl-CoA + CoA <=> 3-Oxochol-4-en-24-oyl-CoA + Propanoyl-CoA (R13467, EC 2.3.1.16). Catalysed by acetyl-CoA acyltransferase: RC58_16595, RC58_16650, RC58_02145, RC58_04475, RC58_05815, RC58_15555.
- 3-Oxochol-4-en-24-oyl-CoA <=> 3-Oxochol-4,22-dien-24-oyl-CoA. 3-Oxochol-4-en-24-oyl-CoA + Acceptor <=> 3-Oxochol-4,22-dien-24-oyl-CoA + Reduced acceptor (R13468, EC 1.3.99.-). Catalysed by 3-oxochol-4-en-24-oyl-CoA dehydrogenase: RC58_16740.
- (22S)-Hydroxy-3-oxochol-4-en-24-oyl-CoA <=> 3,22-Dioxochol-4-en-24-oyl-CoA. (22S)-Hydroxy-3-oxochol-4-en-24-oyl-CoA + NAD+ <=> 3,22-Dioxochol-4-en-24-oyl-CoA + NADH + H+ (R13470, EC 1.1.1.-). Catalysed by (22S)-hydroxy-3-oxochol-4-en-24-oyl-CoA dehydrogenase: fabG (RC58_16400).
- 3,22-Dioxochol-4-en-24-oyl-CoA <=> 3-Oxopregnene-20-carboxyl-CoA. 3,22-Dioxochol-4-en-24-oyl-CoA + CoA <=> 3-Oxopregnene-20-carboxyl-CoA + Acetyl-CoA (R13471, EC 2.3.1.16). Catalysed by acetyl-CoA acyltransferase: RC58_16595, RC58_16650, RC58_02145, RC58_04475, RC58_05815, RC58_15555.
- 3-Oxo-4,17-pregnadiene-20-carboxyl-CoA <=> 17-Hydroxy-3-oxo-4-pregnene-20-carboxyl-CoA. 3-Oxo-4,17-pregnadiene-20-carboxyl-CoA + H2O <=> 17-Hydroxy-3-oxo-4-pregnene-20-carboxyl-CoA (R13473, EC 4.2.1.-). Catalysed by 3-oxo-4,17-pregnadiene-20-carboxyl-CoA hydratase alpha subunit: RC58_16575; 3-oxo-4,17-pregnadiene-20-carboxyl-CoA hydratase beta subunit: RC58_16570.
- 17-Hydroxy-3-oxo-4-pregnene-20-carboxyl-CoA <=> Androstenedione. 17-Hydroxy-3-oxo-4-pregnene-20-carboxyl-CoA <=> Androstenedione + Propanoyl-CoA (R13474, EC 4.1.3.-). Catalysed by 17-hydroxy-3-oxo-4-pregnene-20-carboxyl-CoA lyase: RC58_16565.
- (2E)-3-[(3aS,4S,5R,7aS)-5-Hydroxy-7a-methyl-1-oxooctahydro-1H-inden-4-yl]prop-2-enoyl-CoA <=> 3-[(3aS,4S,5R,7aS)-5-Hydroxy-7a-methyl-1-oxooctahydro-1H-inden-4-yl]-3-hydroxypropanoyl-CoA. (2E)-3-[(3aS,4S,5R,7aS)-5-Hydroxy-7a-methyl-1-oxooctahydro-1H-inden-4-yl]prop-2-enoyl-CoA + H2O <=> 3-[(3aS,4S,5R,7aS)-5-Hydroxy-7a-methyl-1-oxooctahydro-1H-inden-4-yl]-3-hydroxypropanoyl-CoA (R13477, EC 4.2.1.-). Catalysed by enoyl-CoA hydratase: RC58_01115.
- 3-[(3aS,4S,5R,7aS)-5-Hydroxy-7a-methyl-1-oxooctahydro-1H-inden-4-yl]-3-oxopropanoyl-CoA <=> (3aS,4S,5R,7aS)-5-Hydroxy-7a-methyl-1-oxooctahydro-1H-indene-4-carboxyl-CoA + Acetyl-CoA. 3-[(3aS,4S,5R,7aS)-5-Hydroxy-7a-methyl-1-oxooctahydro-1H-inden-4-yl]-3-oxopropanoyl-CoA + CoA <=> (3aS,4S,5R,7aS)-5-Hydroxy-7a-methyl-1-oxooctahydro-1H-indene-4-carboxyl-CoA + Acetyl-CoA (R13479, EC 2.3.1.16). Catalysed by acetyl-CoA acyltransferase: RC58_16595, RC58_16650, RC58_02145, RC58_04475, RC58_05815, RC58_15555.
- (3aS,4S,5R,7aS)-5-Hydroxy-7a-methyl-1-oxooctahydro-1H-indene-4-carboxyl-CoA <=> (7aS)-7a-Methyl-1,5-dioxo-2,3,5,6,7,7a-hexahydro-1H-indene-4-carboxyl-CoA (R13480). Catalysed by hydroxylacyl dehydrogenase: RC58_16660; acyl-CoA dehydrogenase: RC58_16635.
- (3R)-2-(2-carboxyethyl)-3-methyl-6-oxocyclohex-1-ene-1-carboxyl-CoA <=> 9-Carboxy-6-methyl-3,7-dioxononanoyl-CoA. (3R)-2-(2-carboxyethyl)-3-methyl-6-oxocyclohex-1-ene-1-carboxyl-CoA + H2O <=> 9-Carboxy-6-methyl-3,7-dioxononanoyl-CoA (R13482, EC 4.1.-.-). Catalysed by COCHEA-CoA hydrolase alpha subunit: RC58_16625; COCHEA-CoA hydrolase beta subunit: RC58_16630.
- 9-Carboxy-6-methyl-3,7-dioxononanoyl-CoA <=> 7-Carboxy-4-methyl-5-oxoheptanoyl-CoA. 9-Carboxy-6-methyl-3,7-dioxononanoyl-CoA + CoA <=> 7-Carboxy-4-methyl-5-oxoheptanoyl-CoA + Acetyl-CoA (R13483, EC 2.3.1.16). Catalysed by acetyl-CoA acyltransferase: RC58_16595, RC58_16650, RC58_02145, RC58_04475, RC58_05815, RC58_15555.

Other genes on the map
- RC58_05855: carnitine dehydratase [K01796; EC 5.1.99.4]
- RC58_15240: carnitine dehydratase [K01796; EC 5.1.99.4]
- RC58_16585: acyl-CoA dehydrogenase [K22821; EC 1.3.99.-]
- RC58_16580: acyl-CoA dehydrogenase [K22822; EC 1.3.99.-]
- RC58_16555: 3-alpha,7-alpha, 12-alpha-trihydroxy-5-beta-cholest-24-enoyl-CoA hydratase [K28218; EC 4.2.1.-]
- RC58_16685: acyl-CoA dehydrogenase [K28221; EC 1.3.99.-]
- RC58_16665: acyl-CoA dehydrogenase [K28222; EC 1.3.99.-]
- RC58_16610: short-chain dehydrogenase [K28225; EC 1.1.-.-]
- RC58_16620: enoyl-CoA hydratase [K28227; EC 4.1.-.-]
- RC58_16675: acyl-CoA dehydrogenase [K28230; EC 1.3.99.-]
- RC58_16680: acyl-CoA dehydrogenase [K28231; EC 1.3.99.-]
- RC58_16325: enoyl-CoA hydratase [K28232; EC 4.2.1.-]

Modules complete in this genome
- Pentose phosphate pathway (Pentose phosphate cycle) (M00004)
- Pentose phosphate pathway, oxidative phase, glucose-6P => ribulose-5P (M00006)
- Pentose phosphate pathway, non-oxidative phase, fructose-6P => ribose-5P (M00007)
- Assimilatory sulfate reduction, sulfate => H2S (M00176)
- Trans-cinnamate degradation, trans-cinnamate => acetyl-CoA (M00545)
- Phosphate acetyltransferase-acetate kinase pathway, acetyl-CoA => acetate (M00579)
- Methylcitrate cycle (M00982)

Related pathways
- Glycolysis / Gluconeogenesis; Citrate cycle (TCA cycle); Pentose phosphate pathway; Fructose and mannose metabolism; Ascorbate and aldarate metabolism; Purine metabolism; Glycine, serine and threonine metabolism; Lysine biosynthesis; Lysine degradation; Tyrosine metabolism; Phenylalanine metabolism; Chlorocyclohexane and chlorobenzene degradation; Benzoate degradation; Fluorobenzoate degradation; Inositol phosphate metabolism; Pyruvate metabolism; Dioxin degradation; Xylene degradation; Toluene degradation; Chloroalkane and chloroalkene degradation; Naphthalene degradation; Aminobenzoate degradation; Glyoxylate and dicarboxylate metabolism; Styrene degradation; Methane metabolism; Carbon fixation by Calvin cycle; Other carbon fixation pathways; Vitamin B6 metabolism; Nicotinate and nicotinamide metabolism; Limonene degradation; Pinene, camphor and geraniol degradation; Nitrogen metabolism; Sulfur metabolism; Caprolactam degradation; Steroid degradation
